A KEGG organism pathway
Organism: Clostridium septicum (Prokaryotes > Bacteria > Clostridia > Clostridium)
Projected from a reference pathway through KEGG orthologs, so not all of it need apply to this organism.

Reaction sequence 1
(1) Uroporphyrinogen III => Precorrin 2. 2 S-Adenosyl-L-methionine + Uroporphyrinogen III <=> 2 S-Adenosyl-L-homocysteine + Precorrin 2 (R03194, EC 2.1.1.107). Catalysed by uroporphyrinogen III methyltransferase / synthase: cobA (CP523_03195).
(2) Precorrin 2 => Sirohydrochlorin. Precorrin 2 + NAD+ <=> Sirohydrochlorin + NADH + H+ (R03947, EC 1.3.1.76). Catalysed by precorrin-2 dehydrogenase: CP523_03205.
(3) Sirohydrochlorin => Cobalt-sirohydrochlorin. Sirohydrochlorin + Cobalt ion <=> Cobalt-sirohydrochlorin + 2 H+ (R05807, EC 4.99.1.3). Catalysed by sirohydrochlorin cobaltochelatase: CP523_01495, CP523_03180.
(4) Cobalt-sirohydrochlorin => Cobalt-factor III. Cobalt-sirohydrochlorin + S-Adenosyl-L-methionine <=> Cobalt-factor III + S-Adenosyl-L-homocysteine (R05808, EC 2.1.1.151). Catalysed by precorrin-2/cobalt-factor-2 C20-methyltransferase: CP523_01465.
(5) Cobalt-factor III => Cobalt-precorrin 4. S-Adenosyl-L-methionine + Cobalt-factor III + Reduced acceptor <=> S-Adenosyl-L-homocysteine + Cobalt-precorrin 4 + Acceptor (R11580, EC 2.1.1.272). Catalysed by precorrin-3B C17-methyltransferase / cobalt-factor III methyltransferase: cobJ (CP523_01450).
(6) Cobalt-precorrin 4 => Cobalt-precorrin 5A. Cobalt-precorrin 4 + S-Adenosyl-L-methionine <=> Cobalt-precorrin 5A + S-Adenosyl-L-homocysteine (R05810, EC 2.1.1.271). Catalysed by precorrin-4/cobalt-precorrin-4 C11-methyltransferase: cobM (CP523_01460).
(7) Cobalt-precorrin 5A => Cobalt-precorrin 5B. Cobalt-precorrin 5A + H2O <=> Cobalt-precorrin 5B + Acetaldehyde (R07772, EC 3.7.1.12). Catalysed by cobalt-precorrin 5A hydrolase: CP523_01455.
(8) Cobalt-precorrin 5B => Cobalt-precorrin 6. Cobalt-precorrin 5B + S-Adenosyl-L-methionine <=> Cobalt-precorrin 6 + S-Adenosyl-L-homocysteine (R07773, EC 2.1.1.195). Catalysed by cobalt-precorrin-5B (C1)-methyltransferase: cbiD (CP523_01480).
(9) Cobalt-precorrin 6 => Cobalt-dihydro-precorrin 6. Cobalt-precorrin 6 + NADH + H+ <=> Cobalt-dihydro-precorrin 6 + NAD+ (R05812, EC 1.3.1.106). Catalysed by precorrin-6A/cobalt-precorrin-6A reductase: CP523_01445.
(10) Cobalt-dihydro-precorrin 6 => Cobalt-precorrin 7. Cobalt-dihydro-precorrin 6 + S-Adenosyl-L-methionine <=> Cobalt-precorrin 7 + S-Adenosyl-L-homocysteine + CO2 (R07774, EC 2.1.1.196). Catalysed by cobalt-precorrin-6B (C15)-methyltransferase: cbiT (CP523_01470).
(11) Cobalt-precorrin 7 => Cobalt-precorrin 8. Cobalt-precorrin 7 + S-Adenosyl-L-methionine <=> Cobalt-precorrin 8 + S-Adenosyl-L-homocysteine (R07775, EC 2.1.1.289). Catalysed by cobalt-precorrin-7 (C5)-methyltransferase: cbiE (CP523_01475).
(12) Cobalt-precorrin 8 <=> Cobyrinate (R05814, EC 5.4.99.60). Catalysed by precorrin-8X/cobalt-precorrin-8 methylmutase: cbiC (CP523_01485).
(13) Cobyrinate => Cob(II)yrinate a,c diamide. Cobyrinate + 2 L-Glutamine + 2 ATP + 2 H2O <=> Cob(II)yrinate a,c diamide + 2 L-Glutamate + 2 ADP + 2 Orthophosphate (R05815, EC 6.3.5.11). Catalysed by cobyrinic acid a,c-diamide synthase: CP523_01490.

Reaction sequence 2
(1) Cob(II)yrinate a,c diamide => Adenosyl cobyrinate a,c diamide. 2 ATP + 2 Cob(II)yrinate a,c diamide + [Reduced NADPH---hemoprotein reductase] <=> 2 Triphosphate + 2 Adenosyl cobyrinate a,c diamide + [Oxidized NADPH---hemoprotein reductase] (R12184, EC 2.5.1.17). Catalysed by cob(I)alamin adenosyltransferase: CP523_12935.
(2) Adenosyl cobyrinate a,c diamide => Adenosyl cobyrinate hexaamide. Adenosyl cobyrinate a,c diamide + 4 L-Glutamine + 4 ATP + 4 H2O <=> Adenosyl cobyrinate hexaamide + 4 L-Glutamate + 4 Orthophosphate + 4 ADP (R05225, EC 6.3.5.10). Catalysed by adenosylcobyric acid synthase: CP523_13000.
(3) Adenosyl cobyrinate hexaamide => Adenosyl cobinamide. ATP + Adenosyl cobyrinate hexaamide + (R)-1-Aminopropan-2-ol <=> ADP + Orthophosphate + Adenosyl cobinamide (R07302, EC 6.3.1.10). Catalysed by adenosylcobinamide-phosphate synthase: CP523_12960.
(4) Adenosyl cobinamide => Adenosyl cobinamide phosphate. Adenosyl cobinamide + ATP <=> Adenosyl cobinamide phosphate + ADP (R05221, EC 2.7.1.156). Catalysed by adenosylcobinamide kinase / adenosylcobinamide-phosphate guanylyltransferase: CP523_12940. Alternatively: Adenosyl cobinamide + GTP <=> Adenosyl cobinamide phosphate + GDP (R06558, EC 2.7.1.156). Catalysed by adenosylcobinamide kinase / adenosylcobinamide-phosphate guanylyltransferase: CP523_12940.
* Alternative to steps 3-4: Adenosyl cobyrinate hexaamide => Adenosyl cobinamide phosphate. Adenosyl cobyrinate hexaamide + D-1-Aminopropan-2-ol O-phosphate + ATP <=> Adenosyl cobinamide phosphate + ADP + Orthophosphate (R06529, EC 6.3.1.10). Catalysed by adenosylcobinamide-phosphate synthase: CP523_12960.
(5) Adenosyl cobinamide phosphate => Adenosine-GDP-cobinamide. Adenosyl cobinamide phosphate + GTP <=> Adenosine-GDP-cobinamide + Diphosphate (R05222, EC 2.7.7.62). Catalysed by adenosylcobinamide kinase / adenosylcobinamide-phosphate guanylyltransferase: CP523_12940.
(6) New starting compound: Dimethylbenzimidazole => N1-(5-Phospho-alpha-D-ribosyl)-5,6-dimethylbenzimidazole. Nicotinate D-ribonucleotide + Dimethylbenzimidazole <=> Nicotinate + N1-(5-Phospho-alpha-D-ribosyl)-5,6-dimethylbenzimidazole + H+ (R04148, EC 2.4.2.21). Catalysed by nicotinate-nucleotide--dimethylbenzimidazole phosphoribosyltransferase: cobT (CP523_12930).
(7) N1-(5-Phospho-alpha-D-ribosyl)-5,6-dimethylbenzimidazole => alpha-Ribazole. N1-(5-Phospho-alpha-D-ribosyl)-5,6-dimethylbenzimidazole + H2O <=> alpha-Ribazole + Orthophosphate (R04594, EC 3.1.3.73). Catalysed by alpha-ribazole phosphatase: CP523_12955.
(8) Adenosine-GDP-cobinamide + alpha-Ribazole => Cobamide coenzyme. Cobamide coenzyme + GMP <=> Adenosine-GDP-cobinamide + alpha-Ribazole (R05223, EC 2.7.8.26). Catalysed by adenosylcobinamide-GDP ribazoletransferase: CP523_12945.

Reaction sequence 3
(1) GTP => 2,5-Diamino-6-(5-phospho-D-ribosylamino)pyrimidin-4(3H)-one. GTP + 4 H2O <=> Formate + 2,5-Diamino-6-(5-phospho-D-ribosylamino)pyrimidin-4(3H)-one + 2 Orthophosphate (R00425, EC 3.5.4.25). Catalysed by 3,4-dihydroxy 2-butanone 4-phosphate synthase / GTP cyclohydrolase II: CP523_14090.
(2) 2,5-Diamino-6-(5-phospho-D-ribosylamino)pyrimidin-4(3H)-one => 5-Amino-6-(5'-phosphoribosylamino)uracil. 2,5-Diamino-6-(5-phospho-D-ribosylamino)pyrimidin-4(3H)-one + H2O <=> 5-Amino-6-(5'-phosphoribosylamino)uracil + Ammonia (R03459, EC 3.5.4.26). Catalysed by diaminohydroxyphosphoribosylaminopyrimidine deaminase / 5-amino-6-(5-phosphoribosylamino)uracil reductase: ribD (CP523_14080).
(3) 5-Amino-6-(5'-phosphoribosylamino)uracil => 5-Amino-6-(5'-phospho-D-ribitylamino)uracil. 5-Amino-6-(5'-phospho-D-ribitylamino)uracil + NADP+ <=> 5-Amino-6-(5'-phosphoribosylamino)uracil + NADPH + H+ (R03458, EC 1.1.1.193). Catalysed by diaminohydroxyphosphoribosylaminopyrimidine deaminase / 5-amino-6-(5-phosphoribosylamino)uracil reductase: ribD.
(4) 5-Amino-6-(5'-phospho-D-ribitylamino)uracil => 5-Amino-6-(1-D-ribitylamino)uracil. 5-Amino-6-(5'-phospho-D-ribitylamino)uracil + H2O <=> 5-Amino-6-(1-D-ribitylamino)uracil + Orthophosphate (R07280, EC 3.1.3.104). Catalysed by 5-amino-6-(5-phospho-D-ribitylamino)uracil phosphatase: CP523_09405.
(5) New starting compound: D-Ribulose 5-phosphate => L-3,4-Dihydroxybutan-2-one 4-phosphate. D-Ribulose 5-phosphate <=> L-3,4-Dihydroxybutan-2-one 4-phosphate + Formate (R07281, EC 4.1.99.12). Catalysed by 3,4-dihydroxy 2-butanone 4-phosphate synthase / GTP cyclohydrolase II: CP523_14090.
(6) 5-Amino-6-(1-D-ribitylamino)uracil + L-3,4-Dihydroxybutan-2-one 4-phosphate => 6,7-Dimethyl-8-(D-ribityl)lumazine. 5-Amino-6-(1-D-ribitylamino)uracil + L-3,4-Dihydroxybutan-2-one 4-phosphate <=> 6,7-Dimethyl-8-(D-ribityl)lumazine + 2 H2O + Orthophosphate (R04457, EC 2.5.1.78). Catalysed by 6,7-dimethyl-8-ribityllumazine synthase: CP523_14095.
(7) 6,7-Dimethyl-8-(D-ribityl)lumazine => Riboflavin. 2 6,7-Dimethyl-8-(D-ribityl)lumazine <=> Riboflavin + 5-Amino-6-(1-D-ribitylamino)uracil (R00066, EC 2.5.1.9). Catalysed by riboflavin synthase: CP523_14085.
(8) Riboflavin => FMN. ATP + Riboflavin <=> ADP + FMN (R00549, EC 2.7.1.26). Catalysed by riboflavin kinase / FMN adenylyltransferase: CP523_00650.
(9) FMN => FAD. ATP + FMN <=> Diphosphate + FAD (R00161, EC 2.7.7.2). Catalysed by riboflavin kinase / FMN adenylyltransferase: CP523_00650.

Reaction sequence 4
(1) L-Glutamine => Carbamoyl phosphate. 2 ATP + L-Glutamine + HCO3- + H2O <=> 2 ADP + Orthophosphate + L-Glutamate + Carbamoyl phosphate (R00575, EC 6.3.5.5). Catalysed by carbamoyl-phosphate synthase large subunit: CP523_08070; carbamoyl-phosphate synthase small subunit: CP523_08065.
(2) Carbamoyl phosphate => N-Carbamoyl-L-aspartate. Carbamoyl phosphate + L-Aspartate <=> Orthophosphate + N-Carbamoyl-L-aspartate (R01397, EC 2.1.3.2). Catalysed by aspartate carbamoyltransferase catalytic subunit: CP523_13935; aspartate carbamoyltransferase regulatory subunit: CP523_13940.
(3) N-Carbamoyl-L-aspartate => (S)-Dihydroorotate. (S)-Dihydroorotate + H2O <=> N-Carbamoyl-L-aspartate (R01993, EC 3.5.2.3). Catalysed by dihydroorotase: CP523_13945.
(4) (S)-Dihydroorotate => Orotate. (S)-Dihydroorotate + NAD+ <=> Orotate + H+ + NADH (R01869, EC 1.3.1.14). Catalysed by dihydroorotate dehydrogenase electron transfer subunit: CP523_13955; dihydroorotate dehydrogenase (NAD+) catalytic subunit: CP523_13960.
(5) Orotate + 5-Phospho-alpha-D-ribose 1-diphosphate => Orotidine 5'-phosphate. Orotidine 5'-phosphate + Diphosphate <=> Orotate + 5-Phospho-alpha-D-ribose 1-diphosphate (R01870, EC 2.4.2.10). Catalysed by orotate phosphoribosyltransferase: CP523_00285.
(6) Orotidine 5'-phosphate => UMP. Orotidine 5'-phosphate <=> UMP + CO2 (R00965, EC 4.1.1.23). Catalysed by orotidine-5'-phosphate decarboxylase: pyrF (CP523_13950).

Reaction sequence 5
(1) UMP <=> UDP. ATP + UMP <=> ADP + UDP (R00158, EC 2.7.4.22). Catalysed by uridylate kinase: CP523_00735.
(2) UDP <=> UTP. ATP + UDP <=> ADP + UTP (R00156, EC 2.7.4.6). Catalysed by nucleoside-diphosphate kinase: CP523_02065.
(3) UTP => CTP. ATP + UTP + Ammonia <=> ADP + Orthophosphate + CTP (R00571, EC 6.3.4.2). Catalysed by CTP synthase: CP523_10085. Alternatively: ATP + UTP + L-Glutamine + H2O <=> ADP + Orthophosphate + CTP + L-Glutamate (R00573, EC 6.3.4.2). Catalysed by CTP synthase: CP523_10085.
(4) CTP <=> CDP. ATP + CDP <=> ADP + CTP (R00570, EC 2.7.4.6). Catalysed by nucleoside-diphosphate kinase: CP523_02065.

Reaction sequence 6
(1) L-Valine <=> 3-Methyl-2-oxobutanoic acid. L-Valine + 2-Oxoglutarate <=> 3-Methyl-2-oxobutanoic acid + L-Glutamate (R01214, EC 2.6.1.42). Catalysed by branched-chain amino acid aminotransferase: CP523_02775, CP523_03160.
(2) 3-Methyl-2-oxobutanoic acid => 2-Dehydropantoate. 5,10-Methylenetetrahydrofolate + 3-Methyl-2-oxobutanoic acid + H2O <=> Tetrahydrofolate + 2-Dehydropantoate (R01226, EC 2.1.2.11). Catalysed by 3-methyl-2-oxobutanoate hydroxymethyltransferase: panB (CP523_07825).
(3) 2-Dehydropantoate => (R)-Pantoate. (R)-Pantoate + NADP+ <=> 2-Dehydropantoate + NADPH + H+ (R02472, EC 1.1.1.169). Catalysed by 2-dehydropantoate 2-reductase: CP523_03740.
(4) New starting compound: L-Aspartate => beta-Alanine. L-Aspartate <=> beta-Alanine + CO2 (R00489, EC 4.1.1.11). Catalysed by aspartate 1-decarboxylase: CP523_07835.
(5) (R)-Pantoate + beta-Alanine => Pantothenate. ATP + (R)-Pantoate + beta-Alanine <=> AMP + Diphosphate + Pantothenate (R02473, EC 6.3.2.1). Catalysed by pantoate--beta-alanine ligase: CP523_07830.

Reaction sequence 7
(1) Pantothenate => D-4'-Phosphopantothenate. ATP + Pantothenate <=> ADP + D-4'-Phosphopantothenate (R03018, EC 2.7.1.33). Catalysed by type III pantothenate kinase: CP523_08640.
(2) D-4'-Phosphopantothenate => (R)-4'-Phosphopantothenoyl-L-cysteine. CTP + D-4'-Phosphopantothenate + L-Cysteine <=> CMP + Diphosphate + (R)-4'-Phosphopantothenoyl-L-cysteine (R04231, EC 6.3.2.5). Catalysed by phosphopantothenoylcysteine decarboxylase / phosphopantothenate---cysteine ligase: coaBC (CP523_00970).
(3) (R)-4'-Phosphopantothenoyl-L-cysteine => Pantetheine 4'-phosphate. (R)-4'-Phosphopantothenoyl-L-cysteine <=> Pantetheine 4'-phosphate + CO2 (R03269, EC 4.1.1.36). Catalysed by phosphopantothenoylcysteine decarboxylase / phosphopantothenate---cysteine ligase: coaBC.
(4) Pantetheine 4'-phosphate => Dephospho-CoA. ATP + Pantetheine 4'-phosphate <=> Diphosphate + Dephospho-CoA (R03035, EC 2.7.7.3). Catalysed by pantetheine-phosphate adenylyltransferase: CP523_00885.
(5) Dephospho-CoA => CoA. ATP + Dephospho-CoA <=> ADP + CoA (R00130, EC 2.7.1.24). Catalysed by dephospho-CoA kinase: CP523_13710.

Reaction sequence 8
(1) IMP => N6-(1,2-Dicarboxyethyl)-AMP. GTP + IMP + L-Aspartate <=> GDP + Orthophosphate + N6-(1,2-Dicarboxyethyl)-AMP (R01135, EC 6.3.4.4). Catalysed by adenylosuccinate synthase: CP523_07515.
(2) N6-(1,2-Dicarboxyethyl)-AMP => AMP. N6-(1,2-Dicarboxyethyl)-AMP <=> Fumarate + AMP (R01083, EC 4.3.2.2). Catalysed by adenylosuccinate lyase: CP523_00575.
(3) AMP => ADP. ATP + AMP <=> 2 ADP (R00127, EC 2.7.4.3). Catalysed by adenylate kinase: CP523_09080.
(4) ADP => ATP. ATP + NDP <=> ADP + Nucleoside triphosphate (R00331, EC 2.7.4.6). Catalysed by nucleoside-diphosphate kinase: CP523_02065.

Reaction sequence 9
(1) Tetrahydrofolate => 5,10-Methylenetetrahydrofolate. 5,10-Methylenetetrahydrofolate + Glycine + H2O <=> Tetrahydrofolate + L-Serine (R00945, EC 2.1.2.1). Catalysed by glycine hydroxymethyltransferase: CP523_14295.
(2) 5,10-Methylenetetrahydrofolate <=> 5,10-Methenyltetrahydrofolate. 5,10-Methylenetetrahydrofolate + NADP+ <=> 5,10-Methenyltetrahydrofolate + NADPH (R01220, EC 1.5.1.5). Catalysed by methylenetetrahydrofolate dehydrogenase (NADP+) / methenyltetrahydrofolate cyclohydrolase: CP523_15060.
(3) 5,10-Methenyltetrahydrofolate <=> 10-Formyltetrahydrofolate. 5,10-Methenyltetrahydrofolate + H2O <=> 10-Formyltetrahydrofolate + H+ (R01655, EC 3.5.4.9). Catalysed by methylenetetrahydrofolate dehydrogenase (NADP+) / methenyltetrahydrofolate cyclohydrolase: CP523_15060; methenyltetrahydrofolate cyclohydrolase: CP523_14825.
(4) 10-Formyltetrahydrofolate => Tetrahydrofolate. Tetrahydrofolate + Formate + ATP <=> ADP + Orthophosphate + 10-Formyltetrahydrofolate (R00943, EC 6.3.4.3). Catalysed by formate--tetrahydrofolate ligase: CP523_08635.

Reaction sequence 10 (genes listed for only part of it)
(1) L-Glutamyl-tRNA(Glu) => (S)-4-Amino-5-oxopentanoate. L-Glutamyl-tRNA(Glu) + NADPH + H+ <=> (S)-4-Amino-5-oxopentanoate + tRNA(Glu) + NADP+ (R04109, EC 1.2.1.70). Catalysed by glutamyl-tRNA reductase: CP523_03210.
(2) (S)-4-Amino-5-oxopentanoate => 5-Aminolevulinate. 5-Aminolevulinate <=> (S)-4-Amino-5-oxopentanoate (R02272, EC 5.4.3.8). Catalysed by glutamate-1-semialdehyde 2,1-aminomutase: hemL (CP523_03185).
(3) 5-Aminolevulinate => Porphobilinogen. 2 5-Aminolevulinate <=> Porphobilinogen + 2 H2O (R00036, EC 4.2.1.24). Catalysed by porphobilinogen synthase: CP523_03190.
(4) Porphobilinogen => Hydroxymethylbilane. 4 Porphobilinogen + H2O <=> Hydroxymethylbilane + 4 Ammonia (R00084, EC 2.5.1.61). Catalysed by hydroxymethylbilane synthase: CP523_03200.
(5) Hydroxymethylbilane => Uroporphyrinogen III. Hydroxymethylbilane <=> Uroporphyrinogen III + H2O (R03165, EC 4.2.1.75). Catalysed by uroporphyrinogen III methyltransferase / synthase: cobA.
(6) Uroporphyrinogen III => Precorrin 2. Reaction R03194 (cobA), as in step 1 of reaction sequence 1.
(7) Precorrin 2 => Sirohydrochlorin. Reaction R03947 (CP523_03205), as in step 2 of reaction sequence 1.
(8) Sirohydrochlorin => Siroheme. Reaction R02864. No gene is listed for this step.

Reaction sequence 11 (genes listed for only part of it)
(1) Uroporphyrinogen III => Precorrin 2. Reaction R03194 (cobA), as in step 1 of reaction sequence 1.
(2) Precorrin 2 => Precorrin 3A. S-Adenosyl-L-methionine + Precorrin 2 <=> S-Adenosyl-L-homocysteine + Precorrin 3A + H+ (R03948, EC 2.1.1.130). Catalysed by precorrin-2/cobalt-factor-2 C20-methyltransferase: CP523_01465.
(3) Precorrin 3A => Precorrin 3B. Reaction R05217. No gene is listed for this step.
(4) Precorrin 3B => Precorrin 4. S-Adenosyl-L-methionine + Precorrin 3B <=> S-Adenosyl-L-homocysteine + Precorrin 4 (R05180, EC 2.1.1.131). Catalysed by precorrin-3B C17-methyltransferase / cobalt-factor III methyltransferase: cobJ.
(5) Precorrin 4 => Precorrin 5. S-Adenosyl-L-methionine + Precorrin 4 <=> S-Adenosyl-L-homocysteine + Precorrin 5 (R05181, EC 2.1.1.133). Catalysed by precorrin-4/cobalt-precorrin-4 C11-methyltransferase: cobM.
(6) Precorrin 5 => Precorrin 6X. Reaction R05219. No gene is listed for this step.
(7) Precorrin 6X => Precorrin 6Y. Precorrin 6Y + NADP+ <=> Precorrin 6X + NADPH + H+ (R05150, EC 1.3.1.54). Catalysed by precorrin-6A/cobalt-precorrin-6A reductase: CP523_01445.
(8) Precorrin 6Y => Precorrin 8X. Reaction R05149. No gene is listed for this step.
(9) Precorrin 8X <=> Hydrogenobyrinate (R05177, EC 5.4.99.61). Catalysed by precorrin-8X/cobalt-precorrin-8 methylmutase: cbiC.
(10) Hydrogenobyrinate => Hydrogenobyrinate a,c diamide. Hydrogenobyrinate + 2 L-Glutamine + 2 ATP + 2 H2O <=> Hydrogenobyrinate a,c diamide + 2 Orthophosphate + 2 L-Glutamate + 2 ADP (R05224, EC 6.3.5.9). Catalysed by cobyrinic acid a,c-diamide synthase: CP523_01490.
(11) Hydrogenobyrinate a,c diamide => Cob(II)yrinate a,c diamide. Reaction R05227. No gene is listed for this step.

Reaction sequence 12 (genes listed for only part of it)
(1) Malonyl-[acyl-carrier protein] => Malonyl-[acp] methyl ester. Reaction R09543. No gene is listed for this step.
(2) Malonyl-[acp] methyl ester => 3-Ketoglutaryl-[acp] methyl ester. Malonyl-[acp] methyl ester + Malonyl-[acyl-carrier protein] <=> 3-Ketoglutaryl-[acp] methyl ester + CO2 + Acyl-carrier protein (R10115, EC 2.3.1.179). Catalysed by 3-oxoacyl-[acyl-carrier-protein] synthase II: fabF (CP523_01240).
(3) 3-Ketoglutaryl-[acp] methyl ester => 3-Hydroxyglutaryl-[acp] methyl ester. 3-Ketoglutaryl-[acp] methyl ester + NADPH + H+ <=> 3-Hydroxyglutaryl-[acp] methyl ester + NADP+ (R10116, EC 1.1.1.100). Catalysed by 3-oxoacyl-[acyl-carrier protein] reductase: CP523_01245, CP523_14345.
(4) 3-Hydroxyglutaryl-[acp] methyl ester => Enoylglutaryl-[acp] methyl ester. 3-Hydroxyglutaryl-[acp] methyl ester <=> Enoylglutaryl-[acp] methyl ester + H2O (R10117, EC 4.2.1.59). Catalysed by 3-hydroxyacyl-[acyl-carrier-protein] dehydratase: fabZ (CP523_01230).
(5) Enoylglutaryl-[acp] methyl ester => Glutaryl-[acp] methyl ester. Reaction R10118. No gene is listed for this step.
(6) Glutaryl-[acp] methyl ester => 3-Ketopimeloyl-[acp] methyl ester. Glutaryl-[acp] methyl ester + Malonyl-[acyl-carrier protein] <=> 3-Ketopimeloyl-[acp] methyl ester + CO2 + Acyl-carrier protein (R10119, EC 2.3.1.179). Catalysed by 3-oxoacyl-[acyl-carrier-protein] synthase II: fabF.
(7) 3-Ketopimeloyl-[acp] methyl ester => 3-Hydroxypimeloyl-[acp] methyl ester. 3-Ketopimeloyl-[acp] methyl ester + NADPH + H+ <=> 3-Hydroxypimeloyl-[acp] methyl ester + NADP+ (R10120, EC 1.1.1.100). Catalysed by 3-oxoacyl-[acyl-carrier protein] reductase: CP523_01245, CP523_14345.
(8) 3-Hydroxypimeloyl-[acp] methyl ester => Enoylpimeloyl-[acp] methyl ester. 3-Hydroxypimeloyl-[acp] methyl ester <=> Enoylpimeloyl-[acp] methyl ester + H2O (R10121, EC 4.2.1.59). Catalysed by 3-hydroxyacyl-[acyl-carrier-protein] dehydratase: fabZ.
(9) Enoylpimeloyl-[acp] methyl ester => Pimeloyl-[acyl-carrier protein] methyl ester. Reaction R10122. No gene is listed for this step.
(10) Pimeloyl-[acyl-carrier protein] methyl ester => Pimeloyl-[acyl-carrier protein]. Reaction R09725. No gene is listed for this step.

Reaction sequence 13 (genes listed for only part of it)
(1) L-Aspartate => Iminoaspartate. Reaction R00481 or R07410 or R07407. No gene is listed for this step.
(2) Iminoaspartate => Quinolinate. Quinolinate + 2 H2O + Orthophosphate <=> Iminoaspartate + Glycerone phosphate (R04292, EC 2.5.1.72). Catalysed by quinolinate synthase: CP523_02390.
(3) Quinolinate => Nicotinate D-ribonucleotide. Reaction R03348. No gene is listed for this step.
(4) Nicotinate D-ribonucleotide => Deamino-NAD+. ATP + Nicotinate D-ribonucleotide <=> Diphosphate + Deamino-NAD+ (R03005, EC 2.7.7.18). Catalysed by nicotinate-nucleotide adenylyltransferase: CP523_10675.
(5) Deamino-NAD+ => NAD+. ATP + Deamino-NAD+ + L-Glutamine + H2O <=> AMP + Diphosphate + NAD+ + L-Glutamate (R00257, EC 6.3.5.1). Catalysed by NAD+ synthase (glutamine-hydrolysing): CP523_01830.

Reaction sequence 14 (genes listed for only part of it)
(1) Pimeloyl-[acyl-carrier protein] => 8-Amino-7-oxononanoate. Reaction R10124. No gene is listed for this step.
(2) New starting compound: Pimeloyl-CoA => 8-Amino-7-oxononanoate. Reaction R03210. No gene is listed for this step.
(3) 8-Amino-7-oxononanoate => 7,8-Diaminononanoate. S-Adenosyl-L-methionine + 8-Amino-7-oxononanoate <=> S-Adenosyl-4-methylthio-2-oxobutanoate + 7,8-Diaminononanoate (R03231, EC 2.6.1.62). Catalysed by adenosylmethionine---8-amino-7-oxononanoate aminotransferase: bioA (CP523_06930).
(4) 7,8-Diaminononanoate => Dethiobiotin. ATP + 7,8-Diaminononanoate + CO2 <=> ADP + Orthophosphate + Dethiobiotin (R03182, EC 6.3.3.3). Catalysed by dethiobiotin synthetase: bioD (CP523_06935).
(5) Dethiobiotin => Biotin. Dethiobiotin + Sulfur donor + 2 S-Adenosyl-L-methionine + 2 e- + 2 H+ <=> Biotin + 2 L-Methionine + 2 5'-Deoxyadenosine (R01078, EC 2.8.1.6). Catalysed by biotin synthase: hydE (CP523_03275), CP523_06940.

Further reactions
* L-Glutamate => L-Glutamyl-tRNA(Glu). tRNA(Glu) + L-Glutamate + ATP <=> L-Glutamyl-tRNA(Glu) + Diphosphate + AMP (R05578, EC 6.1.1.17). Catalysed by glutamyl-tRNA synthetase: CP523_12790.
* Adenylyl-[sulfur-carrier protein] => Thiocarboxy-[sulfur-carrier protein]. [Enzyme]-S-sulfanylcysteine + Adenylyl-[sulfur-carrier protein] + Reduced acceptor <=> AMP + Thiocarboxy-[sulfur-carrier protein] + [Enzyme]-cysteine + Acceptor (R07461, EC 2.8.1.4). Catalysed by tRNA uracil 4-sulfurtransferase: CP523_02455.
* L-Tyrosine => Iminoglycine. L-Tyrosine + S-Adenosyl-L-methionine + Reduced acceptor <=> Iminoglycine + 4-Cresol + 5'-Deoxyadenosine + L-Methionine + Acceptor (R10246, EC 4.1.99.19). Catalysed by 2-iminoacetate synthase: CP523_03270.
* 4-Amino-2-methyl-5-(phosphooxymethyl)pyrimidine => 4-Amino-5-hydroxymethyl-2-methylpyrimidine diphosphate. ATP + 4-Amino-2-methyl-5-(phosphooxymethyl)pyrimidine <=> ADP + 4-Amino-5-hydroxymethyl-2-methylpyrimidine diphosphate (R04509, EC 2.7.4.7). Catalysed by hydroxymethylpyrimidine/phosphomethylpyrimidine kinase: thiD (CP523_12865).
* 4-Amino-5-hydroxymethyl-2-methylpyrimidine diphosphate + 2-(2-Carboxy-4-methylthiazol-5-yl)ethyl phosphate => Thiamin monophosphate. 4-Amino-5-hydroxymethyl-2-methylpyrimidine diphosphate + 2-(2-Carboxy-4-methylthiazol-5-yl)ethyl phosphate <=> Thiamin monophosphate + Diphosphate + CO2 (R10712, EC 2.5.1.3). Catalysed by thiamine-phosphate pyrophosphorylase: thiE (CP523_12880).
* D-Fructose 6-phosphate => D-Mannose 6-phosphate. D-Mannose 6-phosphate <=> D-Fructose 6-phosphate (R00772, EC 5.3.1.8). Catalysed by mannose-6-phosphate isomerase: CP523_05400.
* 7,8-Dihydroneopterin => 6-(Hydroxymethyl)-7,8-dihydropterin. 7,8-Dihydroneopterin <=> Glycolaldehyde + 6-(Hydroxymethyl)-7,8-dihydropterin (R03504, EC 4.1.2.25). Catalysed by dihydroneopterin aldolase / 2-amino-4-hydroxy-6-hydroxymethyldihydropteridine diphosphokinase: CP523_13555.
* 6-(Hydroxymethyl)-7,8-dihydropterin => Dihydropteroate. 6-(Hydroxymethyl)-7,8-dihydropterin + 4-Aminobenzoate <=> Dihydropteroate + H2O (R03066, EC 2.5.1.15). Catalysed by dihydropteroate synthase: folP (CP523_13550).
* 6-Hydroxymethyl-7,8-dihydropterin diphosphate => Dihydropteroate. 6-Hydroxymethyl-7,8-dihydropterin diphosphate + 4-Aminobenzoate <=> Diphosphate + Dihydropteroate (R03067, EC 2.5.1.15). Catalysed by dihydropteroate synthase: folP.
* Dihydropteroate => Dihydrofolate. ATP + Dihydropteroate + L-Glutamate <=> ADP + Orthophosphate + Dihydrofolate (R02237, EC 6.3.2.12, 6.3.2.17). Catalysed by dihydrofolate synthase / folylpolyglutamate synthase: CP523_14430.
* Dihydrofolate <=> Tetrahydrofolate. Tetrahydrofolate + NAD+ <=> Dihydrofolate + NADH + H+ (R00936, EC 1.5.1.3). Catalysed by dihydrofolate reductase: CP523_07070.
* Dihydrofolate <=> Tetrahydrofolate. Tetrahydrofolate + NADP+ <=> Dihydrofolate + NADPH + H+ (R00939, EC 1.5.1.3). Catalysed by dihydrofolate reductase: CP523_07070.
* D-Glucose 1-phosphate => UDP-glucose. UTP + D-Glucose 1-phosphate <=> Diphosphate + UDP-glucose (R00289, EC 2.7.7.9). Catalysed by UTP--glucose-1-phosphate uridylyltransferase: galU (CP523_11020).
* Thiamine => Thiamin diphosphate. ATP + Thiamine <=> AMP + Thiamin diphosphate (R00619, EC 2.7.6.2). Catalysed by thiamine pyrophosphokinase: CP523_00915.
* (2R)-O-Phospho-3-sulfolactate => (2R)-3-Sulfolactate. (2R)-O-Phospho-3-sulfolactate + H2O <=> (2R)-3-Sulfolactate + Orthophosphate (R05789, EC 3.1.3.71). Catalysed by 2-phosphosulfolactate phosphatase: CP523_08150.
* GTP => (8S)-3',8-Cyclo-7,8-dihydroguanosine 5'-triphosphate. GTP + S-Adenosyl-L-methionine + Reduced acceptor <=> (8S)-3',8-Cyclo-7,8-dihydroguanosine 5'-triphosphate + 5'-Deoxyadenosine + L-Methionine + Acceptor (R09394, EC 4.1.99.22). Catalysed by GTP 3',8-cyclase: moaA (CP523_15675).
* (8S)-3',8-Cyclo-7,8-dihydroguanosine 5'-triphosphate => Precursor Z. (8S)-3',8-Cyclo-7,8-dihydroguanosine 5'-triphosphate + H2O <=> Precursor Z + Diphosphate (R11372, EC 4.6.1.17). Catalysed by cyclic pyranopterin monophosphate synthase: moaC (CP523_15670).
* Adenylated molybdopterin => Molybdoenzyme molybdenum cofactor. Adenylated molybdopterin + Molybdate <=> Molybdoenzyme molybdenum cofactor + AMP + H2O (R09735, EC 2.10.1.1). Catalysed by molybdopterin molybdotransferase: CP523_15640.
* 3-Aminopropanal => beta-Alanine. 3-Aminopropanal + NAD+ + H2O <=> beta-Alanine + NADH + H+ (R00904, EC 1.2.1.3). Catalysed by aldehyde dehydrogenase (NAD+): CP523_09520.
* 8-Amino-7-(carboxyamino)nonanoate => Dethiobiotin. 8-Amino-7-(carboxyamino)nonanoate + ATP <=> Dethiobiotin + ADP + Orthophosphate (R12934, EC 6.3.3.3). Catalysed by dethiobiotin synthetase: bioD.
* Chorismate => 4-Amino-4-deoxychorismate. Chorismate + L-Glutamine <=> 4-Amino-4-deoxychorismate + L-Glutamate (R01716, EC 2.6.1.85). Catalysed by para-aminobenzoate synthetase component II: CP523_13520; para-aminobenzoate synthetase component I: pabB (CP523_13525).
* 4-Amino-4-deoxychorismate => 4-Aminobenzoate. 4-Amino-4-deoxychorismate <=> 4-Aminobenzoate + Pyruvate (R05553, EC 4.1.3.38). Catalysed by 4-amino-4-deoxychorismate lyase: CP523_13530.
* GTP => 7,8-Dihydroneopterin 3'-triphosphate. GTP + H2O <=> 7,8-Dihydroneopterin 3'-triphosphate + Formate (R00424, EC 3.5.4.16). Catalysed by GTP cyclohydrolase IA: folE (CP523_13535).
* 4-Methyl-5-(2-phosphooxyethyl)thiazole + 4-Amino-5-hydroxymethyl-2-methylpyrimidine diphosphate => Thiamin monophosphate. 4-Amino-5-hydroxymethyl-2-methylpyrimidine diphosphate + 4-Methyl-5-(2-phosphooxyethyl)thiazole <=> Diphosphate + Thiamin monophosphate (R03223, EC 2.5.1.3). Catalysed by thiamine-phosphate pyrophosphorylase: thiE.
* NAD+ => NADP+. ATP + NAD+ <=> ADP + NADP+ (R00104, EC 2.7.1.23). Catalysed by NAD+ kinase: CP523_15090.
* Dihydrofolate <=> Folate. Dihydrofolate + NAD+ <=> Folate + NADH + H+ (R02235, EC 1.5.1.3). Catalysed by dihydrofolate reductase: CP523_07070.
* Folate => Tetrahydrofolate. Tetrahydrofolate + 2 NAD+ <=> Folate + 2 NADH + 2 H+ (R00937, EC 1.5.1.3). Catalysed by dihydrofolate reductase: CP523_07070.
* Tetrahydrofolate <=> THF-L-glutamate. ATP + Tetrahydrofolate + L-Glutamate <=> ADP + Orthophosphate + THF-L-glutamate (R00942, EC 6.3.2.17). Catalysed by dihydrofolate synthase / folylpolyglutamate synthase: CP523_14430.
* Folate => Tetrahydrofolate. Tetrahydrofolate + 2 NADP+ <=> Folate + 2 NADPH + 2 H+ (R00940, EC 1.5.1.3). Catalysed by dihydrofolate reductase: CP523_07070.
* Dihydrofolate <=> Folate. Dihydrofolate + NADP+ <=> Folate + NADPH + H+ (R02236, EC 1.5.1.3). Catalysed by dihydrofolate reductase: CP523_07070.
* Thiamine => 5-(2-Hydroxyethyl)-4-methylthiazole + 4-Amino-5-hydroxymethyl-2-methylpyrimidine. Thiamine + H2O <=> 4-Amino-5-hydroxymethyl-2-methylpyrimidine + 5-(2-Hydroxyethyl)-4-methylthiazole + H+ (R02133, EC 3.5.99.2). Catalysed by thiaminase (transcriptional activator TenA): tenA (CP523_12875).
* 4-Amino-5-hydroxymethyl-2-methylpyrimidine => 4-Amino-2-methyl-5-(phosphooxymethyl)pyrimidine. ATP + 4-Amino-5-hydroxymethyl-2-methylpyrimidine <=> ADP + 4-Amino-2-methyl-5-(phosphooxymethyl)pyrimidine (R03471, EC 2.7.1.49). Catalysed by hydroxymethylpyrimidine/phosphomethylpyrimidine kinase: thiD.
* 5-(2-Hydroxyethyl)-4-methylthiazole => 4-Methyl-5-(2-phosphooxyethyl)thiazole. ATP + 5-(2-Hydroxyethyl)-4-methylthiazole <=> ADP + 4-Methyl-5-(2-phosphooxyethyl)thiazole (R04448, EC 2.7.1.50). Catalysed by hydroxyethylthiazole kinase: CP523_10845, CP523_12870.
* Enzyme N6-(dihydrolipoyl)lysine <=> Enzyme N6-(lipoyl)lysine. Enzyme N6-(dihydrolipoyl)lysine + NAD+ <=> Enzyme N6-(lipoyl)lysine + NADH + H+ (R07618, EC 1.8.1.4). Catalysed by dihydrolipoyl dehydrogenase: lpdA (CP523_01595).
* Pyridoxal <=> Pyridoxal phosphate. ATP + Pyridoxal <=> ADP + Pyridoxal phosphate (R00174, EC 2.7.1.35). Catalysed by pyridoxine kinase: CP523_00355, CP523_15560.
* L-Methionine => S-Adenosyl-L-methionine. Orthophosphate + Diphosphate + S-Adenosyl-L-methionine <=> ATP + L-Methionine + H2O (R00177, EC 2.5.1.6). Catalysed by S-adenosylmethionine synthetase: CP523_10275.
* Nicotinate => Nicotinate D-ribonucleotide. Nicotinate D-ribonucleotide + Diphosphate + ADP + Orthophosphate <=> Nicotinate + 5-Phospho-alpha-D-ribose 1-diphosphate + ATP + H2O + H+ (R01724, EC 6.3.4.21). Catalysed by nicotinate phosphoribosyltransferase: CP523_00230.
* Cob(I)alamin => Cobamide coenzyme. ATP + Cob(I)alamin <=> Triphosphate + Cobamide coenzyme (R01492, EC 2.5.1.17). Catalysed by cob(I)alamin adenosyltransferase: CP523_12935.
* Pyridoxine <=> Pyridoxine phosphate. ATP + Pyridoxine <=> ADP + Pyridoxine phosphate (R01909, EC 2.7.1.35). Catalysed by pyridoxine kinase: CP523_00355, CP523_15560.
* L-Cysteine => [Enzyme]-S-sulfanylcysteine. [Enzyme]-cysteine + L-Cysteine <=> [Enzyme]-S-sulfanylcysteine + L-Alanine (R07460, EC 2.8.1.7). Catalysed by cysteine desulfurase: nifS (CP523_01185), CP523_02460.
* Octanoic acid => [Lipoyl-carrier protein E2]-N6-octanoyl-L-lysine. ATP + Octanoic acid + Lipoyl-carrier protein E2 <=> [Lipoyl-carrier protein E2]-N6-octanoyl-L-lysine + AMP + Diphosphate (R12429, EC 6.3.1.20). Catalysed by lipoate---protein ligase: CP523_01590.
* 7,8-Dihydrobiopterin => Tetrahydrobiopterin. Tetrahydrobiopterin + NADP+ <=> 7,8-Dihydrobiopterin + NADPH + H+ (R11765, EC 1.5.1.3). Catalysed by dihydrofolate reductase: CP523_07070.
* THF-polyglutamate <=> THF-polyglutamate. ATP + THF-polyglutamate(n) + L-Glutamate <=> ADP + Orthophosphate + THF-polyglutamate(n+1) (R04241, EC 6.3.2.17). Catalysed by dihydrofolate synthase / folylpolyglutamate synthase: CP523_14430.

The pathway described above: Biosynthesis of cofactors - Clostridium septicum
KEGG pathway csep01240
Class: Pathway map

Modules complete in this genome
* Riboflavin biosynthesis, plants and bacteria, GTP => riboflavin/FMN/FAD (M00125)
* Adenine ribonucleotide biosynthesis, IMP => ADP,ATP (M00049)
* De novo pyrimidine biosynthesis, glutamine (+ PRPP) => UMP (M00051)
* Pyrimidine ribonucleotide biosynthesis, UMP => UDP/UTP,CDP/CTP (M00052)
* C1-unit interconversion, prokaryotes (M00140)
* Pantothenate biosynthesis, valine/L-aspartate => pantothenate (M00119)
* Coenzyme A biosynthesis, pantothenate => CoA (M00120)
* Cobalamin biosynthesis, cobyrinate a,c-diamide => cobalamin (M00122)
* Cobalamin biosynthesis, anaerobic, uroporphyrinogen III => sirohydrochlorin => cobyrinate a,c-diamide (M00924)
